# Metabolic pathways - Legionella clemsonensis (part 5 of 6)
KEGG pathway lcd01100
Organism: Legionella clemsonensis (Prokaryotes > Bacteria > other Gammaproteobacteria > Legionella)
Genes are placed on KEGG's reference pathway by orthology. The organism may not use every step.

## Further reactions
  CoA <=> Acyl-carrier protein. CoA + Apo-[acyl-carrier protein] <=> Adenosine 3',5'-bisphosphate + Acyl-carrier protein (R01625, EC 2.7.8.-). Catalysed by 4'-phosphopantetheinyl transferase: sfp (clem_09230).
  Acetoacetyl-CoA <=> Acetoacetate. ATP + Acetoacetate + CoA <=> AMP + Diphosphate + Acetoacetyl-CoA (R01357, EC 6.2.1.16). Catalysed by acetoacetyl-CoA synthetase: acsA (clem_11030).
  (S)-3-Hydroxybutanoyl-CoA <=> (R)-3-Hydroxybutanoyl-CoA (R03276, EC 5.1.2.3). Catalysed by 3-hydroxyacyl-CoA dehydrogenase / enoyl-CoA hydratase / 3-hydroxybutyryl-CoA epimerase: fadJ.
  (R)-3-Hydroxybutanoyl-CoA <=> Poly-beta-hydroxybutyrate. n (R)-3-Hydroxybutanoyl-CoA <=> Poly-beta-hydroxybutyrate + n CoA (R04254, EC 2.3.1.304). Catalysed by poly[(R)-3-hydroxyalkanoate] polymerase subunit PhaC: phbC_1 (clem_01840), phbC_2 (clem_08320), phbC_3 (clem_14470).
  3-Oxopropanoate <=> beta-Alanine. beta-Alanine + 2-Oxoglutarate <=> 3-Oxopropanoate + L-Glutamate (R00908, EC 2.6.1.19). Catalysed by 4-aminobutyrate aminotransferase / (S)-3-amino-2-methylpropionate transaminase / 5-aminovalerate transaminase: davT.
  Propanoyl-CoA <=> Propanoyl phosphate. Propanoyl-CoA + Orthophosphate <=> Propanoyl phosphate + CoA (R00921, EC 2.3.1.8). Catalysed by phosphate acetyltransferase: pta.
  Propanoyl-CoA <=> 2-Methylacetoacetyl-CoA. Propanoyl-CoA + Acetyl-CoA <=> CoA + 2-Methylacetoacetyl-CoA (R00927, EC 2.3.1.16). Catalysed by acetyl-CoA acyltransferase: fadA.
  Propanoyl-CoA <=> Enzyme N6-(S-propyldihydrolipoyl)lysine. Propanoyl-CoA + Enzyme N6-(dihydrolipoyl)lysine <=> CoA + Enzyme N6-(S-propyldihydrolipoyl)lysine (R10998, EC 2.3.1.168). Catalysed by 2-oxoisovalerate dehydrogenase E2 component (dihydrolipoyl transacylase): pdhC.
  2,5-Dichloro-4-oxohex-2-enedioate <=> 2,5-Dichloro-carboxymethylenebut-2-en-4-olide. 2,5-Dichloro-carboxymethylenebut-2-en-4-olide + H2O <=> 2,5-Dichloro-4-oxohex-2-enedioate (R06835, EC 3.1.1.45). Catalysed by carboxymethylenebutenolidase: clem_03145.
  L-Glutamate <=> L-Glutamine. L-Glutamine + H2O <=> L-Glutamate + Ammonia (R00256, EC 3.5.1.2, 6.3.5.5). Catalysed by glutaminase: glsA (clem_04755); carbamoyl-phosphate synthase large subunit: carB; carbamoyl-phosphate synthase small subunit: carA; phosphoribosylformylglycinamidine synthase subunit PurQ / glutaminase: purQ.
  L-Glutamate <=> D-Glutamate (R00260, EC 5.1.1.3). Catalysed by glutamate racemase: murI (clem_11415).
  L-Glutamate <=> (S)-1-Pyrroline-5-carboxylate. (S)-1-Pyrroline-5-carboxylate + NAD+ + 2 H2O <=> L-Glutamate + NADH + H+ (R00707, EC 1.2.1.88). Catalysed by RHH-type transcriptional regulator, proline utilization regulon repressor / proline dehydrogenase / delta 1-pyrroline-5-carboxylate dehydrogenase: putA.
  2-Oxoglutarate <=> L-Glutamate. L-Glutamate + NAD+ + H2O <=> 2-Oxoglutarate + Ammonia + NADH + H+ (R00243, EC 1.4.1.2). Catalysed by glutamate dehydrogenase: gdhB (clem_07115).
  (4R)-4-Hydroxy-2-oxoglutarate <=> L-erythro-4-Hydroxyglutamate. L-erythro-4-Hydroxyglutamate + 2-Oxoglutarate <=> (4R)-4-Hydroxy-2-oxoglutarate + L-Glutamate (R05052, EC 2.6.1.1). Catalysed by aspartate aminotransferase: aspC, clem_14605.
  L-erythro-4-Hydroxyglutamate <=> L-1-Pyrroline-3-hydroxy-5-carboxylate. L-1-Pyrroline-3-hydroxy-5-carboxylate + NAD+ + 2 H2O <=> L-erythro-4-Hydroxyglutamate + NADH + H+ (R04444, EC 1.2.1.88). Catalysed by RHH-type transcriptional regulator, proline utilization regulon repressor / proline dehydrogenase / delta 1-pyrroline-5-carboxylate dehydrogenase: putA.
  L-erythro-4-Hydroxyglutamate <=> L-1-Pyrroline-3-hydroxy-5-carboxylate. L-1-Pyrroline-3-hydroxy-5-carboxylate + NADP+ + 2 H2O <=> L-erythro-4-Hydroxyglutamate + NADPH + H+ (R04445, EC 1.2.1.88). Catalysed by RHH-type transcriptional regulator, proline utilization regulon repressor / proline dehydrogenase / delta 1-pyrroline-5-carboxylate dehydrogenase: putA.
  L-erythro-4-Hydroxyglutamate <=> L-4-Hydroxyglutamate semialdehyde. L-erythro-4-Hydroxyglutamate + NADH + H+ <=> L-4-Hydroxyglutamate semialdehyde + NAD+ + H2O (R05051, EC 1.2.1.88). Catalysed by RHH-type transcriptional regulator, proline utilization regulon repressor / proline dehydrogenase / delta 1-pyrroline-5-carboxylate dehydrogenase: putA.
  (4R)-4-Hydroxy-2-oxoglutarate <=> L-erythro-4-Hydroxyglutamate. D-Aspartate + (4R)-4-Hydroxy-2-oxoglutarate <=> Oxaloacetate + L-erythro-4-Hydroxyglutamate (R05053, EC 2.6.1.21). Catalysed by D-alanine transaminase: dat (clem_06650).
  Glycine <=> L-2-Amino-3-oxobutanoic acid. Acetyl-CoA + Glycine <=> CoA + L-2-Amino-3-oxobutanoic acid (R00371, EC 2.3.1.29). Catalysed by glycine C-acetyltransferase: kbl (clem_10870).
  L-Threonine <=> L-2-Amino-3-oxobutanoic acid. L-Threonine + NAD+ <=> L-2-Amino-3-oxobutanoic acid + NADH + H+ (R01465, EC 1.1.1.103). Catalysed by threonine 3-dehydrogenase: tdh (clem_10865).
  Acetate <=> Acetyl adenylate. ATP + Acetate <=> Diphosphate + Acetyl adenylate (R00316, EC 6.2.1.1). Catalysed by acetyl-CoA synthetase: acs.
  Acetyl adenylate <=> Acetyl-CoA. Acetyl adenylate + CoA <=> AMP + Acetyl-CoA (R00236, EC 6.2.1.1). Catalysed by acetyl-CoA synthetase: acs.
  Acetyl phosphate <=> Acetate. Acetyl phosphate + H2O <=> Acetate + Orthophosphate (R00317, EC 3.6.1.7). Catalysed by acylphosphatase: acyP (clem_06110).
  Pyruvate <=> L-Cysteine. L-Cysteine + H2O <=> Hydrogen sulfide + Pyruvate + Ammonia (R00782, EC 4.4.1.1). Catalysed by cystathionine gamma-lyase: metC.
  L-Cystine <=> Thiocysteine. L-Cystine + H2O <=> Pyruvate + Ammonia + Thiocysteine (R02408, EC 4.4.1.1). Catalysed by cystathionine gamma-lyase: metC.
  L-Cysteate <=> 3-Sulfopyruvate. L-Cysteate + 2-Oxoglutarate <=> 3-Sulfopyruvate + L-Glutamate (R02433, EC 2.6.1.1). Catalysed by aspartate aminotransferase: aspC, clem_14605.
  Pyruvate <=> D-Alanine. D-Alanine + 2-Oxoglutarate <=> Pyruvate + D-Glutamate (R01148, EC 2.6.1.21). Catalysed by D-alanine transaminase: dat.
  D-Alanine <=> D-Alanyl-D-alanine. ATP + 2 D-Alanine <=> ADP + Orthophosphate + D-Alanyl-D-alanine (R01150, EC 6.3.2.4). Catalysed by D-alanine-D-alanine ligase: ddlA (clem_01905).
  Pyruvate <=> D-Alanine. D-Amino acid + Pyruvate <=> 2-Oxo acid + D-Alanine (R01344, EC 2.6.1.21). Catalysed by D-alanine transaminase: dat.
  3-Sulfinylpyruvate <=> 3-Sulfino-L-alanine. 3-Sulfino-L-alanine + 2-Oxoglutarate <=> 3-Sulfinylpyruvate + L-Glutamate (R02619, EC 2.6.1.1). Catalysed by aspartate aminotransferase: aspC, clem_14605.
  L-Cysteine + [Enzyme]-cysteine <=> [Enzyme]-S-sulfanylcysteine. [Enzyme]-cysteine + L-Cysteine <=> [Enzyme]-S-sulfanylcysteine + L-Alanine (R07460, EC 2.8.1.7). Catalysed by cysteine desulfurase: iscS (clem_04360).
  Mercaptopyruvate <=> L-Cysteine. L-Cysteine + 2-Oxoglutarate <=> Mercaptopyruvate + Glutamate (R00896, EC 2.6.1.1). Catalysed by aspartate aminotransferase: aspC, clem_14605.
  Phosphoenolpyruvate <=> Pyruvate. Nucleoside triphosphate + Pyruvate <=> NDP + Phosphoenolpyruvate (R02320, EC 2.7.1.40). Catalysed by pyruvate kinase: pykA.
  Oxaloacetate <=> L-Aspartate. L-Aspartate + H2O + Oxygen <=> Oxaloacetate + Ammonia + Hydrogen peroxide (R00357, EC 1.4.3.16). Catalysed by L-aspartate oxidase: nadB.
  Glyoxylate <=> Glycolate. Glycolate + NAD+ <=> Glyoxylate + NADH + H+ (R00717, EC 1.1.1.29). Catalysed by glycerate dehydrogenase: hprA.
  2-Oxoglutarate <=> Succinyl-CoA. 2-Oxoglutarate + CoA + NAD+ <=> Succinyl-CoA + CO2 + NADH + H+ (R08549, EC 1.2.1.105). Catalysed by 2-oxoglutarate dehydrogenase E1 component: sucA; dihydrolipoyl dehydrogenase: lpdA; 2-oxoglutarate dehydrogenase E2 component (dihydrolipoamide succinyltransferase): sucB.
  D-Glutamate <=> D-Glutamine. D-Glutamine + H2O <=> D-Glutamate + Ammonia (R01579, EC 3.5.1.2). Catalysed by glutaminase: glsA; phosphoribosylformylglycinamidine synthase subunit PurQ / glutaminase: purQ.
  2-Methylprop-2-enoyl-CoA <=> (S)-3-Hydroxyisobutyryl-CoA. 2-Methylprop-2-enoyl-CoA + H2O <=> (S)-3-Hydroxyisobutyryl-CoA (R04224, EC 4.2.1.17). Catalysed by 3-hydroxyacyl-CoA dehydrogenase / enoyl-CoA hydratase / 3-hydroxybutyryl-CoA epimerase: fadJ.
  (S)-3-Hydroxyisobutyrate <=> (S)-Methylmalonate semialdehyde. (S)-3-Hydroxyisobutyrate + NAD+ <=> (S)-Methylmalonate semialdehyde + NADH + H+ (R05066, EC 1.1.1.31). Catalysed by 3-hydroxyisobutyrate dehydrogenase: mmsB (clem_13750).
  (S)-Methylmalonate semialdehyde <=> Propanoyl-CoA. (S)-Methylmalonate semialdehyde + CoA + NAD+ <=> Propanoyl-CoA + CO2 + NADH + H+ (R00935, EC 1.2.1.27). Catalysed by malonate-semialdehyde dehydrogenase (acetylating) / methylmalonate-semialdehyde dehydrogenase: mmsA.
  (S)-Methylmalonate semialdehyde <=> L-3-Aminoisobutanoate. L-3-Aminoisobutanoate + 2-Oxoglutarate <=> (S)-Methylmalonate semialdehyde + L-Glutamate (R04188, EC 2.6.1.22). Catalysed by 4-aminobutyrate aminotransferase / (S)-3-amino-2-methylpropionate transaminase / 5-aminovalerate transaminase: davT.
  2-Methylpropanoyl-CoA <=> [Dihydrolipoyllysine-residue (2-methylpropanoyl)transferase] S-(2-methylpropanoyl)dihydrolipoyllysine. 2-Methylpropanoyl-CoA + Enzyme N6-(dihydrolipoyl)lysine <=> CoA + [Dihydrolipoyllysine-residue (2-methylpropanoyl)transferase] S-(2-methylpropanoyl)dihydrolipoyllysine (R02662, EC 2.3.1.168). Catalysed by 2-oxoisovalerate dehydrogenase E2 component (dihydrolipoyl transacylase): pdhC.
  Phenylpyruvate <=> 2-Hydroxyphenylacetate. Phenylpyruvate + Oxygen <=> 2-Hydroxyphenylacetate + CO2 (R01372, EC 1.13.11.27). Catalysed by 4-hydroxyphenylpyruvate dioxygenase: lly.
  D-Phenylalanine <=> Phenylpyruvate. D-Phenylalanine + 2-Oxoglutarate <=> Phenylpyruvate + D-Glutamate (R01582, EC 2.6.1.21). Catalysed by D-alanine transaminase: dat.
  L-Phenylalanine <=> L-Tyrosine. Tetrahydrobiopterin + L-Phenylalanine + Oxygen <=> Dihydrobiopterin + L-Tyrosine + H2O (R01795, EC 1.14.16.1). Catalysed by phenylalanine-4-hydroxylase: phhA (clem_10755).
  Itaconate <=> Itaconyl-CoA. ATP + Itaconate + CoA <=> ADP + Orthophosphate + Itaconyl-CoA (R02404, EC 6.2.1.5). Catalysed by succinyl-CoA synthetase alpha subunit: sucD; succinyl-CoA synthetase beta subunit: sucC.
  D-Fructose 6-phosphate <=> D-Fructose 1,6-bisphosphate. Diphosphate + D-Fructose 6-phosphate <=> Orthophosphate + D-Fructose 1,6-bisphosphate (R00764, EC 2.7.1.90). Catalysed by ATP-dependent phosphofructokinase / diphosphate-dependent phosphofructokinase: pfp.
  GTP <=> Guanosine 3'-diphosphate 5'-triphosphate. ATP + GTP <=> AMP + Guanosine 3'-diphosphate 5'-triphosphate (R00429, EC 2.7.6.5). Catalysed by GTP pyrophosphokinase: relA (clem_06670); GTP diphosphokinase / guanosine-3',5'-bis(diphosphate) 3'-diphosphatase: spoT (clem_11450).
  Guanosine 3',5'-bis(diphosphate) <=> GDP. Guanosine 3',5'-bis(diphosphate) + H2O <=> GDP + Diphosphate (R00336, EC 3.1.7.2). Catalysed by GTP diphosphokinase / guanosine-3',5'-bis(diphosphate) 3'-diphosphatase: spoT.
  GDP <=> GTP. GTP + Pyruvate <=> GDP + Phosphoenolpyruvate (R00430, EC 2.7.1.40). Catalysed by pyruvate kinase: pykA.
  Guanine <=> GMP. GMP + Diphosphate <=> Guanine + 5-Phospho-alpha-D-ribose 1-diphosphate (R01229, EC 2.4.2.8). Catalysed by hypoxanthine phosphoribosyltransferase: hpt (clem_06620).
  Xanthine <=> Xanthosine 5'-phosphate. Xanthosine 5'-phosphate + Diphosphate <=> Xanthine + 5-Phospho-alpha-D-ribose 1-diphosphate (R02142, EC 2.4.2.8). Catalysed by hypoxanthine phosphoribosyltransferase: hpt.
  Xanthosine 5'-phosphate <=> Xanthosine. Xanthosine 5'-phosphate + H2O <=> Xanthosine + Orthophosphate (R02719, EC 3.1.3.5). Catalysed by 5'/3'-nucleotidase: surE.
  Xanthosine <=> Xanthine. Xanthosine + Orthophosphate <=> Xanthine + alpha-D-Ribose 1-phosphate (R02297, EC 2.4.2.1). Catalysed by purine-nucleoside phosphorylase: xapA.
  dGTP <=> dGMP. dGTP + H2O <=> dGMP + Diphosphate (R01855, EC 3.6.1.-). Catalysed by XTP/dITP diphosphohydrolase: rdgB (clem_12805).
  dGTP <=> Deoxyguanosine. dGTP + H2O <=> Deoxyguanosine + Triphosphate (R01856, EC 3.1.5.1). Catalysed by dGTPase: dgt (clem_10255).
  Deoxyguanosine <=> dGMP. dGMP + H2O <=> Deoxyguanosine + Orthophosphate (R01968, EC 3.1.3.5). Catalysed by 5'/3'-nucleotidase: surE.
  Deoxyguanosine <=> Guanine. Deoxyguanosine + Orthophosphate <=> Guanine + 2-Deoxy-D-ribose 1-phosphate (R01969, EC 2.4.2.1). Catalysed by purine-nucleoside phosphorylase: xapA.
  Dihydrofolate <=> Folate. Dihydrofolate + NAD+ <=> Folate + NADH + H+ (R02235, EC 1.5.1.3). Catalysed by dihydrofolate reductase: dhfrIII.
  Folate <=> Tetrahydrofolate. Tetrahydrofolate + 2 NAD+ <=> Folate + 2 NADH + 2 H+ (R00937, EC 1.5.1.3). Catalysed by dihydrofolate reductase: dhfrIII.
  Folinic acid <=> 5,10-Methenyltetrahydrofolate. ATP + Folinic acid + H+ <=> ADP + Orthophosphate + 5,10-Methenyltetrahydrofolate (R02301, EC 6.3.3.2). Catalysed by 5-formyltetrahydrofolate cyclo-ligase: clem_03455.
  Tetrahydrofolate <=> 10-Formyltetrahydrofolate. L-Methionyl-tRNA + 10-Formyltetrahydrofolate <=> Tetrahydrofolate + N-Formylmethionyl-tRNA (R03940, EC 2.1.2.9). Catalysed by methionyl-tRNA formyltransferase: fmt (clem_02000).
  Tetrahydrofolate <=> 5,10-Methenyltetrahydrofolate. 5'-Phosphoribosylglycinamide + 5,10-Methenyltetrahydrofolate + H2O <=> 5'-Phosphoribosyl-N-formylglycinamide + Tetrahydrofolate (R04326, EC 2.1.2.2). Catalysed by phosphoribosylglycinamide formyltransferase 1: purN.
  Folate <=> Tetrahydrofolate. Tetrahydrofolate + 2 NADP+ <=> Folate + 2 NADPH + 2 H+ (R00940, EC 1.5.1.3). Catalysed by dihydrofolate reductase: dhfrIII.
  Dihydrofolate <=> Folate. Dihydrofolate + NADP+ <=> Folate + NADPH + H+ (R02236, EC 1.5.1.3). Catalysed by dihydrofolate reductase: dhfrIII.
  P1,P4-Bis(5'-adenosyl)tetraphosphate <=> ADP. P1,P4-Bis(5'-adenosyl)tetraphosphate + H2O <=> 2 ADP (R00125, EC 3.6.1.41). Catalysed by bis(5'-nucleosyl)-tetraphosphatase (symmetrical): apaH (clem_00425).
  Adenosine <=> Adenine. Adenosine + Orthophosphate <=> Adenine + alpha-D-Ribose 1-phosphate (R01561, EC 2.4.2.1). Catalysed by purine-nucleoside phosphorylase: xapA; purine-nucleoside/S-methyl-5'-thioadenosine phosphorylase / adenosine deaminase: yfiH.
  dATP <=> dADP. dATP + Pyruvate <=> dADP + Phosphoenolpyruvate (R01138, EC 2.7.1.40). Catalysed by pyruvate kinase: pykA.
  dADP <=> dAMP. ATP + dAMP <=> ADP + dADP (R01547, EC 2.7.4.3). Catalysed by adenylate kinase: adk.
  dAMP <=> Deoxyadenosine. dAMP + H2O <=> Deoxyadenosine + Orthophosphate (R02088, EC 3.1.3.5). Catalysed by 5'/3'-nucleotidase: surE.
  Deoxyadenosine <=> Deoxyinosine. Deoxyadenosine + H2O <=> Deoxyinosine + Ammonia (R02556, EC 3.5.4.4). Catalysed by adenosine deaminase: clem_02750, clem_11990.
  Deoxyadenosine <=> Adenine. Deoxyadenosine + Orthophosphate <=> Adenine + 2-Deoxy-D-ribose 1-phosphate (R02557, EC 2.4.2.1). Catalysed by purine-nucleoside phosphorylase: xapA.
  Hypoxanthine <=> Deoxyinosine. Deoxyinosine + Orthophosphate <=> Hypoxanthine + 2-Deoxy-D-ribose 1-phosphate (R02748, EC 2.4.2.1). Catalysed by purine-nucleoside phosphorylase: xapA.
  IMP <=> Hypoxanthine. IMP + Diphosphate <=> Hypoxanthine + 5-Phospho-alpha-D-ribose 1-diphosphate (R01132, EC 2.4.2.8). Catalysed by hypoxanthine phosphoribosyltransferase: hpt.
  Dimethylallyl diphosphate <=> tRNA containing 6-isopentenyladenosine. Dimethylallyl diphosphate + tRNA adenine <=> Diphosphate + tRNA containing 6-isopentenyladenosine (R01122, EC 2.5.1.75). Catalysed by tRNA dimethylallyltransferase: miaA (clem_02610).
  3-Methyl-2-oxobutanoic acid <=> L-Valine. L-Valine + H2O + NAD+ <=> 3-Methyl-2-oxobutanoic acid + Ammonia + NADH + H+ (R01434, EC 1.4.1.9). Catalysed by leucine dehydrogenase: ldh (clem_09705).
  3-Methyl-2-oxobutanoic acid <=> [Dihydrolipoyllysine-residue (2-methylpropanoyl)transferase] S-(2-methylpropanoyl)dihydrolipoyllysine. 3-Methyl-2-oxobutanoic acid + Enzyme N6-(lipoyl)lysine <=> [Dihydrolipoyllysine-residue (2-methylpropanoyl)transferase] S-(2-methylpropanoyl)dihydrolipoyllysine + CO2 (R01701, EC 1.2.4.4). Catalysed by 2-oxoisovalerate dehydrogenase E1 component subunit alpha: pdhA; 2-oxoisovalerate dehydrogenase E1 component subunit beta: pdhB_2; 2-oxoisovalerate dehydrogenase E1 component: pdhB_1.
  2-Oxobutanoate <=> 2-(alpha-Hydroxypropyl)thiamine diphosphate. 2-Oxobutanoate + Thiamin diphosphate <=> 2-(alpha-Hydroxypropyl)thiamine diphosphate + CO2 (R10996, EC 1.2.4.4). Catalysed by 2-oxoisovalerate dehydrogenase E1 component subunit alpha: pdhA; 2-oxoisovalerate dehydrogenase E1 component subunit beta: pdhB_2; 2-oxoisovalerate dehydrogenase E1 component: pdhB_1.
  2-(alpha-Hydroxypropyl)thiamine diphosphate <=> Enzyme N6-(S-propyldihydrolipoyl)lysine. 2-(alpha-Hydroxypropyl)thiamine diphosphate + Enzyme N6-(lipoyl)lysine <=> Enzyme N6-(S-propyldihydrolipoyl)lysine + Thiamin diphosphate (R10997, EC 1.2.4.4). Catalysed by 2-oxoisovalerate dehydrogenase E1 component subunit alpha: pdhA; 2-oxoisovalerate dehydrogenase E1 component subunit beta: pdhB_2; 2-oxoisovalerate dehydrogenase E1 component: pdhB_1.
  (S)-3-Methyl-2-oxopentanoic acid <=> L-Isoleucine. L-Isoleucine + NAD+ + H2O <=> (S)-3-Methyl-2-oxopentanoic acid + Ammonia + NADH + H+ (R02196, EC 1.4.1.9). Catalysed by leucine dehydrogenase: ldh.
  (S)-3-Methyl-2-oxopentanoic acid <=> [Dihydrolipoyllysine-residue (2-methylpropanoyl)transferase] S-(2-methylbutanoyl)dihydrolipoyllysine. (S)-3-Methyl-2-oxopentanoic acid + Enzyme N6-(lipoyl)lysine <=> [Dihydrolipoyllysine-residue (2-methylpropanoyl)transferase] S-(2-methylbutanoyl)dihydrolipoyllysine + CO2 (R04225, EC 1.2.4.4). Catalysed by 2-oxoisovalerate dehydrogenase E1 component subunit alpha: pdhA; 2-oxoisovalerate dehydrogenase E1 component subunit beta: pdhB_2; 2-oxoisovalerate dehydrogenase E1 component: pdhB_1.
  (S)-2-Methylbutanoyl-CoA <=> [Dihydrolipoyllysine-residue (2-methylpropanoyl)transferase] S-(2-methylbutanoyl)dihydrolipoyllysine. (S)-2-Methylbutanoyl-CoA + Enzyme N6-(dihydrolipoyl)lysine <=> CoA + [Dihydrolipoyllysine-residue (2-methylpropanoyl)transferase] S-(2-methylbutanoyl)dihydrolipoyllysine (R03174, EC 2.3.1.168). Catalysed by 2-oxoisovalerate dehydrogenase E2 component (dihydrolipoyl transacylase): pdhC.
  D-Fructose 1-phosphate <=> Glycerone phosphate. D-Fructose 1-phosphate <=> Glycerone phosphate + D-Glyceraldehyde (R02568, EC 4.1.2.13). Catalysed by fructose-bisphosphate aldolase, class I: fda.
  beta-D-Glucose <=> beta-D-Glucose 6-phosphate. ATP + beta-D-Glucose <=> ADP + beta-D-Glucose 6-phosphate (R01600, EC 2.7.1.2). Catalysed by glucokinase: glk.
  alpha-D-Glucose <=> Dextrin. Dextrin + H2O <=> D-Glucose + Dextrin (R01791, EC 3.2.1.3). Catalysed by glucoamylase: clem_07295.
  CTP <=> CMP. CTP + H2O <=> CMP + Diphosphate (R00515, EC 3.6.1.-). Catalysed by nucleoside triphosphate pyrophosphatase: yhdE (clem_01975), yceF (clem_11775).
  CMP <=> Cytidine. CMP + H2O <=> Cytidine + Orthophosphate (R00511, EC 3.1.3.5). Catalysed by 5'/3'-nucleotidase: surE.
  Cytidine <=> Uridine. Cytidine + H2O <=> Uridine + Ammonia (R01878, EC 3.5.4.5). Catalysed by cytidine deaminase: cdd (clem_05865).
  Uracil <=> Pseudouridine 5'-phosphate. Uracil + D-Ribose 5-phosphate <=> Pseudouridine 5'-phosphate + H2O (R01055, EC 4.2.1.70). Catalysed by pseudouridylate synthase: psuG (clem_09795).
  CMP <=> Cytidine. ATP + Cytidine <=> ADP + CMP (R00513, EC 2.7.1.48). Catalysed by uridine kinase: udk_1 (clem_11315), udk_2 (clem_12970).
  CMP <=> Cytidine. UTP + Cytidine <=> UDP + CMP (R00516). Catalysed by uridine kinase: udk_1, udk_2.
  CMP <=> Cytidine. GTP + Cytidine <=> GDP + CMP (R00517, EC 2.7.1.48). Catalysed by uridine kinase: udk_1, udk_2.
  CMP <=> Cytidine. dATP + Cytidine <=> dADP + CMP (R01548). Catalysed by uridine kinase: udk_1, udk_2.
  CMP <=> Cytidine. dGTP + Cytidine <=> dGDP + CMP (R02091). Catalysed by uridine kinase: udk_1, udk_2.
  CMP <=> Cytidine. dCTP + Cytidine <=> dCDP + CMP (R02371). Catalysed by uridine kinase: udk_1, udk_2.
  CMP <=> Cytidine. dUTP + Cytidine <=> dUDP + CMP (R02372). Catalysed by uridine kinase: udk_1, udk_2.
  CDP <=> CMP. ATP + CMP <=> ADP + CDP (R00512, EC 2.7.4.25). Catalysed by CMP/dCMP kinase: cmk (clem_05775).
  dCTP <=> dUTP. dCTP + H2O <=> dUTP + Ammonia (R02325, EC 3.5.4.13). Catalysed by dCTP deaminase: dcd (clem_00635).
  dUDP <=> dUMP. ATP + dUMP <=> ADP + dUDP (R02098, EC 2.7.4.9). Catalysed by dTMP kinase: tmk.
  D-Lysine <=> 6-Amino-2-oxohexanoate. D-Lysine + 2-Oxo acid <=> 6-Amino-2-oxohexanoate + D-Amino acid (R02851, EC 2.6.1.21). Catalysed by D-alanine transaminase: dat.
  L-Serine <=> Dehydroalanine. L-Serine <=> Dehydroalanine + H2O (R00590, EC 4.3.1.17). Catalysed by L-serine dehydratase: tdcG; L-serine/L-threonine ammonia-lyase: ilvA.
  L-Serine <=> 5,10-Methylenetetrahydromethanopterin. L-Serine + 5,6,7,8-Tetrahydromethanopterin <=> 5,10-Methylenetetrahydromethanopterin + Glycine + H2O (R09099, EC 2.1.2.1). Catalysed by glycine hydroxymethyltransferase: glyA2.
  Chitin <=> N-Acetyl-D-glucosamine. Chitin + H2O <=> N-Acetyl-D-glucosamine + Chitin (R01206, EC 3.2.1.14). Catalysed by chitinase: chiA (clem_12690).
  N-Acetyl-D-glucosamine <=> N-Acetyl-alpha-D-glucosamine 1-phosphate. N-Acetyl-D-glucosamine + ATP <=> N-Acetyl-alpha-D-glucosamine 1-phosphate + ADP (R08968, EC 2.7.1.162, 2.7.1.-). Catalysed by N-acetylmuramate 1-kinase: clem_13595.
  Chitin <=> Chitobiose. Chitin + H2O <=> Chitobiose + Chitin (R02334, EC 3.2.1.14). Catalysed by chitinase: chiA.
  Chitobiose <=> N-Acetyl-D-glucosamine. Chitobiose + H2O <=> 2 N-Acetyl-D-glucosamine (R00022, EC 3.2.1.52). Catalysed by beta-N-acetylhexosaminidase: ybbD_1 (clem_04945), ybbD_2 (clem_14780).
  Uroporphyrinogen I <=> Coproporphyrinogen I. Uroporphyrinogen I <=> Coproporphyrinogen I + 4 CO2 (R04972, EC 4.1.1.37). Catalysed by uroporphyrinogen decarboxylase: hemE.
  Heme <=> Heme O. Heme + H2O + trans,trans-Farnesyl diphosphate <=> Heme O + Diphosphate (R07411, EC 2.5.1.141). Catalysed by heme o synthase: ctaB (clem_03370).
  Heme O <=> Heme A. Heme O + H2O + 2 Acceptor <=> Heme A + 2 Reduced acceptor (R07412, EC 1.17.99.9). Catalysed by heme a synthase: ctaA (clem_03365).
  Hydroxyproline <=> L-1-Pyrroline-3-hydroxy-5-carboxylate. Hydroxyproline + NAD+ <=> L-1-Pyrroline-3-hydroxy-5-carboxylate + NADH + H+ (R03291, EC 1.5.1.2). Catalysed by pyrroline-5-carboxylate reductase: proC.
  Hydroxyproline <=> L-1-Pyrroline-3-hydroxy-5-carboxylate. Hydroxyproline + NADP+ <=> L-1-Pyrroline-3-hydroxy-5-carboxylate + NADPH + H+ (R03293, EC 1.5.1.2). Catalysed by pyrroline-5-carboxylate reductase: proC.
  alpha-D-Ribose 1-phosphate <=> D-Ribose 5-phosphate (R01057, EC 5.4.2.2, 5.4.2.7). Catalysed by phosphopentomutase: deoB (clem_02175); phosphomannomutase / phosphoglucomutase: algC_1, algC_2.
  UMP <=> UTP. UTP + H2O <=> UMP + Diphosphate (R00662, EC 3.6.1.-). Catalysed by nucleoside triphosphate pyrophosphatase: yhdE, yceF.
  UMP <=> Uridine. UMP + H2O <=> Uridine + Orthophosphate (R00963, EC 3.1.3.5). Catalysed by 5'/3'-nucleotidase: surE.
  UMP <=> Uridine. UTP + Uridine <=> UDP + UMP (R00967). Catalysed by uridine kinase: udk_1, udk_2.
  UMP <=> Uridine. GTP + Uridine <=> GDP + UMP (R00968, EC 2.7.1.48). Catalysed by uridine kinase: udk_1, udk_2.
  UMP <=> Uridine. ITP + Uridine <=> IDP + UMP (R00970). Catalysed by uridine kinase: udk_1, udk_2.
  UMP <=> Uridine. dGTP + Uridine <=> dGDP + UMP (R01880). Catalysed by uridine kinase: udk_1, udk_2.
  UMP <=> Uridine. dTTP + Uridine <=> dTDP + UMP (R02097). Catalysed by uridine kinase: udk_1, udk_2.
  UMP <=> Uridine. dCTP + Uridine <=> dCDP + UMP (R02327). Catalysed by uridine kinase: udk_1, udk_2.
  UMP <=> Uridine. dUTP + Uridine <=> dUDP + UMP (R02332). Catalysed by uridine kinase: udk_1, udk_2.
  Thiamin diphosphate <=> Thiamin monophosphate. Thiamin diphosphate + H2O <=> Thiamin monophosphate + Orthophosphate (R00615, EC 3.6.1.-). Catalysed by ribosome biogenesis GTPase / thiamine phosphate phosphatase: rsgA.
  Thiamin diphosphate <=> Thiamin triphosphate. Thiamin diphosphate + ADP <=> Thiamin triphosphate + AMP (R11319, EC 2.7.4.3). Catalysed by adenylate kinase: adk.
  Inositol 1-phosphate <=> myo-Inositol. Inositol 1-phosphate + H2O <=> myo-Inositol + Orthophosphate (R01185, EC 3.1.3.25). Catalysed by myo-inositol-1(or 4)-monophosphatase: suhB.
  Menaquinone <=> Menaquinol. Menaquinone + H+ + NADH <=> Menaquinol + NAD+ (R02964, EC 1.6.5.2). Catalysed by NAD(P)H dehydrogenase (quinone): clem_02215.
  2-Polyprenyl-6-methoxyphenol <=> 2-Polyprenyl-6-methoxy-1,4-benzoquinone. 2-Polyprenyl-6-methoxyphenol + Oxygen <=> 2-Polyprenyl-6-methoxy-1,4-benzoquinone + H2O (R08773, EC 1.14.13.-). Catalysed by 2-octaprenyl-6-methoxyphenol hydroxylase: ubiH.
  2-Polyprenyl-6-methoxy-1,4-benzoquinone <=> 2-Polyprenyl-3-methyl-6-methoxy-1,4-benzoquinone. 2-Polyprenyl-6-methoxy-1,4-benzoquinone + S-Adenosyl-L-methionine <=> 2-Polyprenyl-3-methyl-6-methoxy-1,4-benzoquinone + S-Adenosyl-L-homocysteine (R08774). Catalysed by demethylmenaquinone methyltransferase / 2-methoxy-6-polyprenyl-1,4-benzoquinol methylase: ubiE.
  2-Polyprenyl-3-methyl-6-methoxy-1,4-benzoquinone <=> 2-Polyprenyl-3-methyl-5-hydroxy-6-methoxy-1,4-benzoquinone. 2-Polyprenyl-3-methyl-6-methoxy-1,4-benzoquinone + Reduced acceptor + Oxygen <=> 2-Polyprenyl-3-methyl-5-hydroxy-6-methoxy-1,4-benzoquinone + Acceptor + H2O (R08775, EC 1.14.13.-). Catalysed by 3-demethoxyubiquinol 3-hydroxylase: coq7.
  Links Ubiquinol and Ubiquinone. 2 Ubiquinol + Oxygen + 4 H+ <=> 2 Ubiquinone + 2 H2O + 4 H+ (R11325, EC 7.1.1.7). Catalysed by cytochrome bd ubiquinol oxidase subunit I: appC (clem_06530); cytochrome bd ubiquinol oxidase subunit II: cydB (clem_06535).
  meso-2,6-Diaminoheptanedioate <=> UDP-N-acetylmuramoyl-L-alanyl-gamma-D-glutamyl-meso-2,6-diaminopimelate. ATP + UDP-N-acetylmuramoyl-L-alanyl-D-glutamate + meso-2,6-Diaminoheptanedioate <=> ADP + Orthophosphate + UDP-N-acetylmuramoyl-L-alanyl-gamma-D-glutamyl-meso-2,6-diaminopimelate (R02788, EC 6.3.2.13). Catalysed by UDP-N-acetylmuramoyl-L-alanyl-D-glutamate--2,6-diaminopimelate ligase: murE (clem_04400).
  UDP-N-acetylmuramoyl-L-alanyl-gamma-D-glutamyl-meso-2,6-diaminopimelate <=> UDP-N-acetylmuramoyl-L-alanyl-D-glutamyl-6-carboxy-L-lysyl-D-alanyl-D-alanine. ATP + UDP-N-acetylmuramoyl-L-alanyl-gamma-D-glutamyl-meso-2,6-diaminopimelate + D-Alanyl-D-alanine <=> ADP + Orthophosphate + UDP-N-acetylmuramoyl-L-alanyl-D-glutamyl-6-carboxy-L-lysyl-D-alanyl-D-alanine (R04617, EC 6.3.2.10). Catalysed by UDP-N-acetylmuramoyl-tripeptide--D-alanyl-D-alanine ligase: murF (clem_01875).
  UDP-N-acetylmuramoyl-L-alanyl-D-glutamyl-6-carboxy-L-lysyl-D-alanyl-D-alanine <=> Undecaprenyl-diphospho-N-acetylmuramoyl-L-alanyl-D-glutamyl-meso-2,6-diaminopimeloyl-D-alanyl-D-alanine. UDP-N-acetylmuramoyl-L-alanyl-D-glutamyl-6-carboxy-L-lysyl-D-alanyl-D-alanine + di-trans,poly-cis-Undecaprenyl phosphate <=> UMP + Undecaprenyl-diphospho-N-acetylmuramoyl-L-alanyl-D-glutamyl-meso-2,6-diaminopimeloyl-D-alanyl-D-alanine (R05630, EC 2.7.8.13). Catalysed by phospho-N-acetylmuramoyl-pentapeptide-transferase: mraY (clem_01880).
  Undecaprenyl-diphospho-N-acetylmuramoyl-L-alanyl-D-glutamyl-meso-2,6-diaminopimeloyl-D-alanyl-D-alanine <=> Undecaprenyl-diphospho-N-acetylmuramoyl-(N-acetylglucosamine)-L-alanyl-D-glutamyl-meso-2,6-diaminopimeloyl-D-alanyl-D-alanine. Undecaprenyl-diphospho-N-acetylmuramoyl-L-alanyl-D-glutamyl-meso-2,6-diaminopimeloyl-D-alanyl-D-alanine + UDP-N-acetyl-alpha-D-glucosamine <=> Undecaprenyl-diphospho-N-acetylmuramoyl-(N-acetylglucosamine)-L-alanyl-D-glutamyl-meso-2,6-diaminopimeloyl-D-alanyl-D-alanine + UDP (R05032, EC 2.4.1.227). Catalysed by UDP-N-acetylglucosamine--N-acetylmuramyl-(pentapeptide) pyrophosphoryl-undecaprenol N-acetylglucosamine transferase: murG (clem_09135).
  alpha,alpha-Trehalose <=> D-Glucose. alpha,alpha-Trehalose + H2O <=> 2 D-Glucose (R00010, EC 3.2.1.28). Catalysed by alpha,alpha-trehalase: treA (clem_07255).
  Cellulose <=> Cellodextrin. Cellulose + H2O <=> Cellulose + Cellodextrin (R11307, EC 3.2.1.4). Catalysed by endoglucanase: celE (clem_02275).
  Cellodextrin <=> Cellobiose (R11308, EC 3.2.1.4). Catalysed by endoglucanase: celE.
  3-Hydroxyanthranilate <=> Cinnavalininate. 2 3-Hydroxyanthranilate + 4 Oxygen <=> Cinnavalininate + 2 Superoxide + 2 Hydrogen peroxide + 2 H+ (R02670, EC 1.11.1.6). Catalysed by catalase: katE (clem_01355).
  Nicotinate D-ribonucleotide <=> Nicotinate. Nicotinate D-ribonucleotide + Diphosphate + ADP + Orthophosphate <=> Nicotinate + 5-Phospho-alpha-D-ribose 1-diphosphate + ATP + H2O + H+ (R01724, EC 6.3.4.21). Catalysed by nicotinate phosphoribosyltransferase: pncB2 (clem_06975).
  Nicotinate <=> Nicotinamide. Nicotinamide + H2O <=> Nicotinate + Ammonia (R01268, EC 3.5.1.19). Catalysed by nicotinamidase/pyrazinamidase: sttH (clem_06970).
  Nicotinate D-ribonucleotide <=> Nicotinate D-ribonucleoside. Nicotinate D-ribonucleotide + H2O <=> Nicotinate D-ribonucleoside + Orthophosphate (R03346, EC 3.1.3.5). Catalysed by 5'/3'-nucleotidase: surE.
  Nicotinate D-ribonucleoside <=> Nicotinate. Nicotinate D-ribonucleoside + Orthophosphate <=> Nicotinate + alpha-D-Ribose 1-phosphate + H+ (R02295, EC 2.4.2.1). Catalysed by purine-nucleoside phosphorylase: xapA.
  NAD+ <=> NADP+. ATP + NAD+ <=> ADP + NADP+ (R00104, EC 2.7.1.23). Catalysed by NAD+ kinase: ppnK (clem_01210).
  NAD+ <=> NADP+. NADPH + NAD+ + H+ <=> NADP+ + NADH + H+ (R13176, EC 7.1.1.1). Catalysed by proton-translocating NAD(P)+ transhydrogenase subunit alpha: pntAA (clem_08755), pntA (clem_08760); proton-translocating NAD(P)+ transhydrogenase subunit beta: pntB (clem_08765).
  dGDP <=> dGTP. dGTP + Pyruvate <=> dGDP + Phosphoenolpyruvate (R01858, EC 2.7.1.40). Catalysed by pyruvate kinase: pykA.
  dGDP <=> dGMP. ATP + dGMP <=> ADP + dGDP (R02090, EC 2.7.4.8). Catalysed by guanylate kinase: gmk.
  dCDP <=> dCMP. ATP + dCMP <=> ADP + dCDP (R01665, EC 2.7.4.25). Catalysed by CMP/dCMP kinase: cmk.
